Pathway: Selenocompound metabolism - Agrobacterium sp. 13-2099-1-2
KEGG pathway agrz00450
Organism: Agrobacterium sp. 13-2099-1-2 (Prokaryotes > Bacteria > Alphaproteobacteria > Agrobacterium)
The steps and any description are KEGG's general ones. This genome's genes are matched to them by orthology.
Class: Metabolism > Metabolism of other amino acids

[Reactions]
* L-Selenocysteine => L-Alanine + Hydrogen selenide. L-Selenocysteine + Reduced acceptor <=> Hydrogen selenide + L-Alanine + Acceptor (R03599, EC 4.4.1.16). Catalysed by cysteine desulfurase / selenocysteine lyase: A6U84_07090.
* Selenate => Adenylyl selenate. ATP + Selenate <=> Diphosphate + Adenylyl selenate (R04929, EC 2.7.7.4). Catalysed by sulfate adenylyltransferase subunit 1: cysN (A6U84_02195); sulfate adenylyltransferase subunit 2: cysD (A6U84_02200).
* L-Selenocystathionine => Selenohomocysteine. L-Selenocystathionine + H2O <=> Selenohomocysteine + Ammonia + Pyruvate (R04941, EC 4.4.1.13). Catalysed by cysteine-S-conjugate beta-lyase: A6U84_05940.
* Selenohomocysteine => L-Selenomethionine. Selenohomocysteine + 5-Methyltetrahydropteroyltri-L-glutamate <=> L-Selenomethionine + Tetrahydropteroyltri-L-glutamate (R09365, EC 2.1.1.13, 2.1.1.14). Catalysed by 5-methyltetrahydrofolate--homocysteine methyltransferase: metH (A6U84_08570); 5-methyltetrahydropteroyltriglutamate--homocysteine methyltransferase: A6U84_24755.
* L-Selenomethionine => Methaneselenol. L-Selenomethionine + H2O <=> Methaneselenol + Ammonia + 2-Oxobutanoate (R04770, EC 4.4.1.11). Catalysed by methionine-gamma-lyase: A6U84_14155.
* L-Selenomethionine => Selenomethionyl-tRNA(Met). ATP + L-Selenomethionine + tRNA(Met) <=> AMP + Diphosphate + Selenomethionyl-tRNA(Met) (R04773, EC 6.1.1.10). Catalysed by methionyl-tRNA synthetase: metG (A6U84_05580).
* Selenite => Hydrogen selenide. Hydrogen selenide + 3 NADP+ + 3 H2O <=> Selenite + 3 NADPH + 5 H+ (R03596, EC 1.8.1.9). Catalysed by thioredoxin reductase (NADPH): trxB (A6U84_08715).
* Methylselenic acid => Methaneselenol. 2 NADPH + 2 H+ + Methylselenic acid <=> 2 NADP+ + 2 H2O + Methaneselenol (R09372, EC 1.8.1.9). Catalysed by thioredoxin reductase (NADPH): trxB.
